Tryptophan metabolism in Yarrowia lipolytica
Subsystem of Genome-scale model of Yarrowia lipolytica W29 (yhong075-sketch/iyali26_gem), a genome-scale metabolic model of Yarrowia lipolytica. It holds 15 reactions and 14 genes.

1. L-tryptophan:oxygen 2,3-oxidoreductase (decyclizing), EC 1.13.11.52
   oxygen + L-tryptophan → N-formyl-L-kynurenine  (cytoplasm)
   Genes: YALI1_F33861g [YALI1F33861g]

2. N-formyl-L-kynurenine amidohydrolase, EC 3.5.1.9
   H2O + N-formyl-L-kynurenine → formate + L-kynurenine  (cytoplasm)
   Genes: YALI1_E34072g [YALI1E34072g]

3. kynureninase, EC 3.7.1.3
   H2O + L-kynurenine → L-alanine + anthranilate  (cytoplasm)
   Genes: COBRAProtein44 [YALI1B29867g]

4. kynurenine aminotransferase
   pyruvate + L-kynurenine ⇌ L-alanine + kynurenic acid + H2O  (cytoplasm)
   Genes: YALI1_E34072g [YALI1E34072g]

5. spontaneous kynurenic acid to quinaldic acid
   kynurenic acid → quinaldic acid  (cytoplasm)

6. kynurenine 3-monooxygenase, EC 1.14.13.9
   H+_p+1 + NADPH + oxygen + L-kynurenine → H2O + NADP(+)_C21H28N7O17P3 + 3-hydroxy-L-kynurenine  (cytoplasm)
   Genes: COBRAProtein459 [YALI1D12493g]

7. 3-hydroxy-L-kynurenine hydrolase, EC 3.7.1.3
   H2O + 3-hydroxy-L-kynurenine → 3-hydroxyanthranilate + L-alanine  (cytoplasm)
   Genes: COBRAProtein44 [YALI1B29867g]

8. 3-hydroxyanthranilate 3,4-dioxygenase, EC 1.13.11.6
   oxygen + 3-hydroxyanthranilate → H+_p+1 + 2-amino-3-carboxymuconate-6-semialdehyde  (cytoplasm)
   Genes: COBRAProtein46 [YALI1B04309g]

9. 3-(indol-3-yl)pyruvate carboxy-lyase [(2-indol-3-yl)acetaldehyde-forming], EC 4.1.1.43, 4.1.1.74
   H+_p+1 + Indolepyruvate → CO2 + Indole-3-acetaldehyde  (cytoplasm)

10. Indole-3-acetaldehyde:NAD+ oxidoreductase, EC 1.2.1.3, 1.2.1.5
   H2O + NAD + Indole-3-acetaldehyde → NADH + indole-3-acetate  (cytoplasm)
   Genes: YALI1_B02194g [YALI1B02194g] or YALI1_C04093g [YALI1C04093g] or COBRAProtein147 [YALI1E00588g] or YALI1_F31215g [YALI1F31215g]

11. tryptophan transaminase, EC 2.6.1.27, 2.6.1.57
   2-oxoglutarate + L-tryptophan → L-glutamate + indole-3-pyruvate + H+_p+1  (cytoplasm)
   Genes: YALI1_E24922g [YALI1E24922g]

12. tryptophanyl-tRNA synthetase, EC 6.1.1.2
   ATP + L-tryptophan + tRNA(Trp) → AMP + diphosphate + Trp-tRNA(Trp)  (cytoplasm)
   Genes: YALI1_B12010g [YALI1B12010g]

13. tryptophanyl-tRNA synthetase, EC 6.1.1.2
   ATP + L-tryptophan + tRNA(Trp), mitchondrial → AMP + diphosphate + Trp-tRNA(Trp)  (mitochondria)
   Genes: YALI1_C25598g [YALI1C25598g]

14. L-Tryptophan:2-oxoglutarate aminotransferase, EC 2.6.1.57
   2-oxoglutarate + L-tryptophan → L-glutamate + Indolepyruvate  (cytoplasm)
   Genes: YALI1_E24922g [YALI1E24922g]

15. Indole-3-acetamide amidohydrolase, EC 3.5.1.4
   H2O + (Indol-3-yl)acetamide → ammonium + indole-3-acetate  (cytoplasm)
   Genes: YALI1_E41276g [YALI1E41276g] or YALI1_F21875g [YALI1F21875g]